One subsystem of BiGGr 562_59071, a genome-scale metabolic model of Escherichia coli (genome 562.59071): 4 reactions and 6 genes.
The model file names no subsystems; reactions are grouped by the subsystem or pathway that their identifiers have in BiGG, VMH, KEGG or MetaCyc, so a group may be only a fragment of its pathway.

reaction | equation | compartment | EC | gene rule | PMID
glutaminase | L-glutamine + H2O → L-glutamate(1-) + ammonium | periplasm | 1.4.1.13, 1.4.7.1, 3.5.1.2 | OMCLBPEP_00923 | -
Glutamate Decarboxylase | L-glutamate(1-) + hydron → gamma-aminobutyric acid + CO2 | cytosol | 4.1.1.15 | OMCLBPEP_00195 or OMCLBPEP_04078 | -
glutamate synthase (NADPH) | 2-oxoglutarate(2-) + L-glutamine + hydron + NADPH(4-) → 2 L-glutamate(1-) + NADP(3-) | cytosol | 1.4.1.13 | OMCLBPEP_00508 and OMCLBPEP_00509 | -
glutamine synthetase | ATP(4-) + L-glutamate(1-) + ammonium → ADP(3-) + L-glutamine + hydron + phosphate | cytosol | 6.3.1.2 | OMCLBPEP_04753 | -

Genes: OMCLBPEP_00195, OMCLBPEP_04078, OMCLBPEP_00923, OMCLBPEP_00508, OMCLBPEP_00509, OMCLBPEP_04753

Subsystem: Glutamate metabolism